One subsystem of AGORA2 Acinetobacter baumannii AB TG19617, a genome-scale metabolic model of Acinetobacter baumannii AB TG19617, version 2.01: 7 reactions and 9 genes.

reaction | equation | compartment | EC | gene rule | PMID
N-acetylglutamate synthase | Acetyl-CoA + L-glutamate => N-acetyl-L-glutamate(2-) + CoA + H+ | cytosol | 2.3.1.1 | 1221273.3.1173_1.peg or 1221273.3.2556_1.peg or 1221273.3.2721_19_1.peg or 1221273.3.2721_19_1.peg | -
Acetylornithine deacetylase, reversible | N(2)-acetyl-L-ornithine + H2O <=> Acetate + Ornithine | cytosol | 3.5.1.14, 3.5.1.16 | 1221273.3.1651_14.peg or 1221273.3.1790_10.peg or 1221273.3.2781_10.peg or 1221273.3.470_8.peg | -
ornithine carbamoyltransferase | Carbamoyl phosphate + Ornithine <=> L-citrulline + H+ + phosphate | cytosol | 2.1.3.3 | 1221273.3.521_21.peg | -
Ornithine Decarboxylase | H+ + Ornithine => CO2 + Putrescine | cytosol | 4.1.1.17 | - | -
Spermidine Synthase | S-Adenosylmethioninamine + Putrescine => 5-Methylthioadenosine + H+ + Spermidine | cytosol | 2.5.1.16 | - | -
N-acetyl-g-glutamyl-phosphate reductase | 2-acetamido-5-oxopentanoate + NADP+ + phosphate <=> N-acetyl-L-gamma-glutamyl phosphate(3-) + H+ + NADPH | cytosol | 1.2.1.38 | 1221273.3.3663.peg | -
L-Glutamate 5-Semialdehyde Dehydratase (Spontaneous) | L-Glutamate 5-semialdehyde => 1-Pyrroline-5-carboxylate + H2O + H+ | cytosol | - | - | -

Genes: 1221273.3.1173_1.peg, 1221273.3.2556_1.peg, 1221273.3.2721_19_1.peg, 1221273.3.1651_14.peg, 1221273.3.1790_10.peg, 1221273.3.2781_10.peg, 1221273.3.470_8.peg, 1221273.3.3663.peg, 1221273.3.521_21.peg

Subsystem: Urea cycle